META-1 (Salb-GEM): S-adenosyl-L-methionine cycle II
Organism: Streptomyces albus J1074
3 reactions and 3 genes.

reaction | equation | compartment | EC | gene rule | PMID
ADENOSYLHOMOCYSTEINASE-RXN: S-adenosylhomocysteine hydrolase;adenosylhomocysteinase | S-adenosyl-L-homocysteine + H2O → adenosine + L-homocysteine | system | 3.3.1.1 | AGI88286.1 | -
HOMOCYSMET-RXN: cobalamin-independent homocysteine transmethylase;cobalamin-independent methionine synthase;5-methyltetrahydropteroyltriglutamate:homocysteine S-methyltransferase;homocysteine methyltransferase | 5-methyltetrahydropteroyl tri-L-glutamate + L-homocysteine ⇌ tetrahydropteroyl tri-L-glutamate + L-methionine | system | 2.1.1.14 | AGI87284.1 | -
S-ADENMETSYN-RXN: methionine adenosyltransferase;S-adenosylmethionine synthetase;S-adenosylmethionine synthase | ATP + L-methionine + H2O → diphosphate + phosphate + S-Adenosyl-L-methionine | system | 2.5.1.6 | AGI91684.1 | -

Genes: AGI87284.1, AGI88286.1, AGI91684.1